Phenylalanine metabolism - Klebsiella sp. X13
KEGG pathway rao00360
Organism: Klebsiella sp. X13 (Prokaryotes > Bacteria > Enterobacteria > Klebsiella)
Derived from the reference map by orthology, which does not show that the pathway is active here.
Class: Metabolism > Amino acid metabolism

## Phenylacetate degradation, phenylaxetate => acetyl-CoA/succinyl-CoA (module M00878, complete in this genome)
1) Phenylacetic acid => Phenylacetyl-CoA. ATP + Phenylacetic acid + CoA <=> AMP + Diphosphate + Phenylacetyl-CoA (R02539, EC 6.2.1.30). Catalysed by phenylacetate-CoA ligase: paaF (DSD31_14120).
2) Phenylacetyl-CoA => 2-(1,2-Epoxy-1,2-dihydrophenyl)acetyl-CoA. Phenylacetyl-CoA + Oxygen + NADPH + H+ <=> 2-(1,2-Epoxy-1,2-dihydrophenyl)acetyl-CoA + H2O + NADP+ (R09838, EC 1.14.13.149). Catalysed by ring-1,2-phenylacetyl-CoA epoxidase subunit PaaA: DSD31_14170; ring-1,2-phenylacetyl-CoA epoxidase subunit PaaB: DSD31_14165; ring-1,2-phenylacetyl-CoA epoxidase subunit PaaC: paaI (DSD31_14160); ring-1,2-phenylacetyl-CoA epoxidase subunit PaaD: paaJ (DSD31_14155); ring-1,2-phenylacetyl-CoA epoxidase subunit PaaE: paaK (DSD31_14150).
3) 2-(1,2-Epoxy-1,2-dihydrophenyl)acetyl-CoA <=> 2-Oxepin-2(3H)-ylideneacetyl-CoA (R09837, EC 5.3.3.18). Catalysed by 2-(1,2-epoxy-1,2-dihydrophenyl)acetyl-CoA isomerase: paaB (DSD31_14140).
4) 2-Oxepin-2(3H)-ylideneacetyl-CoA => 3-Oxo-5,6-dehydrosuberyl-CoA semialdehyde. 2-Oxepin-2(3H)-ylideneacetyl-CoA + H2O <=> 3-Oxo-5,6-dehydrosuberyl-CoA semialdehyde (R09836, EC 3.3.2.12). Catalysed by oxepin-CoA hydrolase / 3-oxo-5,6-dehydrosuberyl-CoA semialdehyde dehydrogenase: paaN (DSD31_14175).
5) 3-Oxo-5,6-dehydrosuberyl-CoA semialdehyde => 3-Oxo-5,6-dehydrosuberyl-CoA. 3-Oxo-5,6-dehydrosuberyl-CoA semialdehyde + NADP+ + H2O <=> 3-Oxo-5,6-dehydrosuberyl-CoA + NADPH + H+ (R09820, EC 1.2.1.91). Catalysed by oxepin-CoA hydrolase / 3-oxo-5,6-dehydrosuberyl-CoA semialdehyde dehydrogenase: paaN.
6) 3-Oxo-5,6-dehydrosuberyl-CoA => 5-Carboxy-2-pentenoyl-CoA. 3-Oxo-5,6-dehydrosuberyl-CoA + CoA <=> 5-Carboxy-2-pentenoyl-CoA + Acetyl-CoA (R09839, EC 2.3.1.223). Catalysed by 3-oxo-5,6-didehydrosuberyl-CoA/3-oxoadipyl-CoA thiolase: pcaF (DSD31_14125); 2-(1,2-epoxy-1,2-dihydrophenyl)acetyl-CoA isomerase: paaB.
7) 5-Carboxy-2-pentenoyl-CoA => (3S)-3-Hydroxyadipyl-CoA. 5-Carboxy-2-pentenoyl-CoA + H2O <=> (3S)-3-Hydroxyadipyl-CoA (R06942, EC 4.2.1.17). Catalysed by enoyl-CoA hydratase: DSD31_14145.
8) (3S)-3-Hydroxyadipyl-CoA => 3-Oxoadipyl-CoA. (3S)-3-Hydroxyadipyl-CoA + NAD+ <=> 3-Oxoadipyl-CoA + NADH + H+ (R06941, EC 1.1.1.157). Catalysed by 3-hydroxybutyryl-CoA dehydrogenase: DSD31_11055, paaC (DSD31_14135).
9) 3-Oxoadipyl-CoA => Succinyl-CoA. Succinyl-CoA + Acetyl-CoA <=> CoA + 3-Oxoadipyl-CoA (R00829, EC 2.3.1.174). Catalysed by 3-oxo-5,6-didehydrosuberyl-CoA/3-oxoadipyl-CoA thiolase: pcaF.

## Trans-cinnamate degradation, trans-cinnamate => acetyl-CoA (module M00545, complete in this genome)
1) trans-Cinnamate => cis-3-(3-Carboxyethenyl)-3,5-cyclohexadiene-1,2-diol. trans-Cinnamate + Oxygen + NADH + H+ <=> cis-3-(3-Carboxyethenyl)-3,5-cyclohexadiene-1,2-diol + NAD+ (R06783, EC 1.14.12.19). Catalysed by 3-phenylpropionate/trans-cinnamate dioxygenase ferredoxin reductase component: DSD31_04130.
2) cis-3-(3-Carboxyethenyl)-3,5-cyclohexadiene-1,2-diol => trans-2,3-Dihydroxycinnamate. Reaction R06785. No gene is listed for this step.
3) From the substrate of step 1: trans-Cinnamate => trans-3-Hydroxycinnamate. Reaction R06781. No gene is listed for this step.
4) trans-3-Hydroxycinnamate => trans-2,3-Dihydroxycinnamate. trans-3-Hydroxycinnamate + Oxygen + NADH + H+ <=> trans-2,3-Dihydroxycinnamate + H2O + NAD+ (R06787, EC 1.14.13.127). Catalysed by 3-(3-hydroxy-phenyl)propionate hydroxylase: DSD31_10705.
5) trans-2,3-Dihydroxycinnamate => 2-Hydroxy-6-ketononatrienedioate. trans-2,3-Dihydroxycinnamate + Oxygen <=> 2-Hydroxy-6-ketononatrienedioate (R06788, EC 1.13.11.16). Catalysed by 2,3-dihydroxyphenylpropionate 1,2-dioxygenase: DSD31_10710.
6) 2-Hydroxy-6-ketononatrienedioate => 2-Hydroxy-2,4-pentadienoate. 2-Hydroxy-6-ketononatrienedioate + H2O <=> 2-Hydroxy-2,4-pentadienoate + Fumarate (R06789, EC 3.7.1.14). Catalysed by 2-hydroxy-6-oxonona-2,4-dienedioate hydrolase: DSD31_10715.
7) 2-Hydroxy-2,4-pentadienoate => 4-Hydroxy-2-oxopentanoate. 2-Hydroxy-2,4-pentadienoate + H2O <=> 4-Hydroxy-2-oxopentanoate (R02601, EC 4.2.1.80). Catalysed by 2-keto-4-pentenoate hydratase: DSD31_10720.
8) 4-Hydroxy-2-oxopentanoate => Acetaldehyde. Acetaldehyde + Pyruvate <=> 4-Hydroxy-2-oxopentanoate (R00750, EC 4.1.3.39). Catalysed by 4-hydroxy 2-oxovalerate aldolase: dmpG (DSD31_10730).
9) Acetaldehyde <=> Acetyl-CoA. Acetaldehyde + CoA + NAD+ <=> Acetyl-CoA + NADH + H+ (R00228, EC 1.2.1.10). Catalysed by acetaldehyde dehydrogenase: DSD31_10725.

## Further reactions
* 3-(2,3-Dihydroxyphenyl)propanoate => 2-Hydroxy-6-oxonona-2,4-diene-1,9-dioate. 3-(2,3-Dihydroxyphenyl)propanoate + Oxygen <=> 2-Hydroxy-6-oxonona-2,4-diene-1,9-dioate (R04376, EC 1.13.11.16). Catalysed by 2,3-dihydroxyphenylpropionate 1,2-dioxygenase: DSD31_10710.
* 2-Hydroxy-6-oxonona-2,4-diene-1,9-dioate => Succinate + 2-Hydroxy-2,4-pentadienoate. 2-Hydroxy-2,4-pentadienoate + Succinate <=> 2-Hydroxy-6-oxonona-2,4-diene-1,9-dioate + H2O (R02603, EC 3.7.1.14). Catalysed by 2-hydroxy-6-oxonona-2,4-dienedioate hydrolase: DSD31_10715.
* 3-(3-Hydroxyphenyl)propanoic acid => 3-(2,3-Dihydroxyphenyl)propanoate. 3-(3-Hydroxyphenyl)propanoic acid + Oxygen + NADH + H+ <=> 3-(2,3-Dihydroxyphenyl)propanoate + H2O + NAD+ (R06786, EC 1.14.13.127). Catalysed by 3-(3-hydroxy-phenyl)propionate hydroxylase: DSD31_10705.
* Phenylpropanoate => cis-3-(Carboxy-ethyl)-3,5-cyclo-hexadiene-1,2-diol. Phenylpropanoate + Oxygen + NADH + H+ <=> cis-3-(Carboxy-ethyl)-3,5-cyclo-hexadiene-1,2-diol + NAD+ (R06782, EC 1.14.12.19). Catalysed by 3-phenylpropionate/trans-cinnamate dioxygenase ferredoxin reductase component: DSD31_04130.
* Phenylacetyl-CoA => Phenylacetic acid. Phenylacetyl-CoA + H2O <=> Phenylacetic acid + CoA (R09840, EC 3.1.2.-). Catalysed by acyl-CoA thioesterase: paaD (DSD31_14130).
* Phenyllactate <=> Phenylpyruvate. Phenyllactate + NAD+ <=> Phenylpyruvate + NADH + H+ (R01370, EC 1.1.1.237). Catalysed by hydroxycarboxylate dehydrogenase B: DSD31_10850.
* Phenylpyruvate <=> L-Phenylalanine. L-Phenylalanine + 2-Oxoglutarate <=> Phenylpyruvate + L-Glutamate (R00694, EC 2.6.1.1, 2.6.1.57, 2.6.1.9). Catalysed by aspartate aminotransferase: DSD31_16745; histidinol-phosphate aminotransferase: DSD31_08560; aromatic-amino-acid transaminase: DSD31_19245, DSD31_24145.
* D-Phenylalanine => Phenylpyruvate. D-Phenylalanine + H2O + Quinone <=> Phenylpyruvate + Ammonia + Hydroquinone (R01374, EC 1.4.5.1). Catalysed by D-amino-acid dehydrogenase: DSD31_09685, DSD31_10505.
* Phenylacetaldehyde <=> Phenylacetic acid. Phenylacetaldehyde + NAD+ + H2O <=> Phenylacetic acid + NADH + H+ (R02536, EC 1.2.1.39). Catalysed by phenylacetaldehyde dehydrogenase: DSD31_14200, DSD31_18930.
* 2-Phenylacetamide => Phenylacetic acid. 2-Phenylacetamide + H2O <=> Phenylacetic acid + Ammonia (R02540, EC 3.5.1.4). Catalysed by amidase: DSD31_04585, DSD31_18775.
* L-Phenylalanine => N-Acetyl-L-phenylalanine. Acetyl-CoA + L-Phenylalanine <=> CoA + N-Acetyl-L-phenylalanine (R00693, EC 2.3.1.53). Catalysed by L-phenylalanine/L-methionine N-acetyltransferase: DSD31_01750.
* L-Phenylalanine => 2-Phenylacetamide. L-Phenylalanine + Oxygen <=> 2-Phenylacetamide + CO2 (R00698, EC 1.11.1.21). Catalysed by catalase-peroxidase: katG (DSD31_13140).
* Phenethylamine <=> Phenylacetaldehyde. Phenethylamine + Oxygen + H2O <=> Phenylacetaldehyde + Ammonia + Hydrogen peroxide (R02613, EC 1.4.3.21). Catalysed by primary-amine oxidase: DSD31_14180.
* Phenyllactate <=> Phenylpyruvate. Phenyllactate + NADP+ <=> Phenylpyruvate + NADPH + H+ (R01371, EC 1.1.1.237). Catalysed by hydroxycarboxylate dehydrogenase B: DSD31_10850.

## Compounds on the reference map, across all species
Pyruvate; Acetyl-CoA; Succinate; L-Phenylalanine; L-Tyrosine; Acetaldehyde; Succinyl-CoA; Fumarate; Phenylpyruvate; trans-Cinnamate; Benzoyl-CoA; Phenylacetyl-CoA; 2-Hydroxy-2,4-pentadienoate; Phenylacetaldehyde; 4-Hydroxyphenylacetate; 3-(2-Hydroxyphenyl)propanoate; trans-2-Hydroxycinnamate; alpha-Oxo-benzeneacetic acid; 3-Oxoadipyl-CoA; D-Phenylalanine; 2-Phenylacetamide; 2-Hydroxy-3-phenylpropenoate; N-Acetyl-L-phenylalanine; 4-Hydroxy-2-oxopentanoate; 3-(2,3-Dihydroxyphenyl)propanoate; Phenylacetylglutamine; 2-Hydroxy-6-oxonona-2,4-diene-1,9-dioate; Phenethylamine; 3-Hydroxyphenylacetate; Phenylacetylglycine; Phenyllactate; Phenylpropanoate; 2-Hydroxyphenylacetate; Phenylethyl alcohol; 2,6-Dihydroxyphenylacetate; Phenylacetic acid; 3-(3-Hydroxyphenyl)propanoic acid; cis-3-(Carboxy-ethyl)-3,5-cyclo-hexadiene-1,2-diol; trans-3-Hydroxycinnamate; cis-3-(3-Carboxyethenyl)-3,5-cyclohexadiene-1,2-diol; trans-2,3-Dihydroxycinnamate; 2-Hydroxy-6-ketononatrienedioate; 5-Carboxy-2-pentenoyl-CoA; (3S)-3-Hydroxyadipyl-CoA; Phenylglyoxylyl-CoA; 3-Oxo-5,6-dehydrosuberyl-CoA; 3-Oxo-5,6-dehydrosuberyl-CoA semialdehyde; 2-Oxepin-2(3H)-ylideneacetyl-CoA; 2-(1,2-Epoxy-1,2-dihydrophenyl)acetyl-CoA

## Modules complete in this genome
* Trans-cinnamate degradation, trans-cinnamate => acetyl-CoA (M00545)
* Phenylacetate degradation, phenylaxetate => acetyl-CoA/succinyl-CoA (M00878)

## Related pathways
* Glycolysis / Gluconeogenesis; Citrate cycle (TCA cycle); Tyrosine metabolism; Benzoate degradation; Phenylalanine, tyrosine and tryptophan biosynthesis; Styrene degradation
